Pentose phosphate pathway in Rhodomicrobium vannielii (strain ATCC 17100 / ATH 3.1.1 / DSM 162 / LMG 4299)
Subsystem of Path2Models BMID000000140294, a genome-scale metabolic model of Rhodomicrobium vannielii (strain ATCC 17100 / ATH 3.1.1 / DSM 162 / LMG 4299). It holds 21 reactions and 33 genes.
The model assigns no subsystems; reactions are grouped by the KEGG pathway of their KEGG reaction, so a group may be only a fragment of its pathway. Arrows are two-way because the pipeline did not curate directions.

reaction | equation | compartment | EC | gene rule | PMID
MNXR2184_i: D-fructose-1,6-bisphosphate D-glyceraldehyde-3-phosphate-lyase (glycerone-phosphate-forming) | D-fructofuranose 1,6-bisphosphate(4-) ⇌ D-glyceraldehyde 3-phosphate + glycerone phosphate | intracellular | 4.1.2.13 | Rvan_2137 or MetaCyc_GHZT_2167_MONOMER | -
MNXR1488_i: 2-dehydro-3-deoxy-D-gluconate-6-phosphate D-glyceraldehyde-3-phosphate-lyase | pyruvate + D-glyceraldehyde 3-phosphate ⇌ 2-dehydro-3-deoxy-6-phosphonato-D-gluconate(3-) | intracellular | 4.1.2.-, 4.1.2.14 | Rvan_3108 or MetaCyc_GHZT_3150_MONOMER | -
MNXR1874_i: 6-Phospho-D-gluconate hydro-lyase(2-dehydro-3-deoxy-6-phospho-D-gluconate-forming) | H2O + 2-dehydro-3-deoxy-6-phosphonato-D-gluconate(3-) ⇌ 6-phosphonatooxy-D-gluconate | intracellular | 4.2.1.12 | Rvan_3107 or MetaCyc_GHZT_3149_MONOMER | -
MNXR2793_i: 6-phospho-D-gluconate:NADP+ 2-oxidoreductase (decarboxylating) | CO(2) + D-ribulose 5-phosphate(2-) + NADPH ⇌ 6-phosphonatooxy-D-gluconate + NADP(+) | intracellular | 1.1.1.-, 1.1.1.44 | Rvan_2950 or MetaCyc_GHZT_913_MONOMER or MetaCyc_GHZT_2992_MONOMER | -
MNXR4190_i: 6-Phospho-D-glucono-1,5-lactone lactonohydrolase | H2O + 6-O-phosphono-D-glucono-1,5-lactone ⇌ H(+) + 6-phosphonatooxy-D-gluconate | intracellular | 3.1.1.31 | Rvan_3106 or MetaCyc_GHZT_3148_MONOMER | -
MNXR2456_i: D-glucose-6-phosphate:NADP+ 1-oxidoreductase | H(+) + 6-O-phosphono-D-glucono-1,5-lactone + NADPH ⇌ NADP(+) + beta-D-glucose 6-phosphate(2-) | intracellular | 1.1.1.49 | Rvan_3105 or MetaCyc_GHZT_3147_MONOMER | -
MNXR6501_i: alpha-D-Glucose 6-phosphate ketol-isomerase | alpha-D-glucose 6-phosphate(2-) ⇌ beta-D-glucose 6-phosphate(2-) | intracellular | 5.1.3.15, 5.3.1.9 | Rvan_2195 | -
MNXR56324_i: Sedoheptulose-7-phosphate:D-glyceraldehyde-3-phosphate glycolaldehyde transferase | sedoheptulose 7-phosphate(2-) + D-glyceraldehyde 3-phosphate ⇌ D-xylulose 5-phosphate(2-) + D-ribose 5-phosphate | intracellular | 2.2.1.1 | Rvan_0011 or MetaCyc_GHZT_11_MONOMER or MetaCyc_GHZT_1350_MONOMER | -
MNXR55861_i: ATP:D-ribose-5-phosphate diphosphotransferase | H(+) + AMP + 5-phosphoribosyl diphosphate ⇌ ATP + D-ribose 5-phosphate | intracellular | 2.7.6.1 | Rvan_1714 or MetaCyc_GHZT_1739_MONOMER | -
MNXR55894_i: D-ribose-5-phosphate aldose-ketose-isomerase | D-ribulose 5-phosphate(2-) ⇌ D-ribose 5-phosphate | intracellular | 5.3.1.20, 5.3.1.6 | Rvan_2330 or MetaCyc_GHZT_2367_MONOMER | -
MNXR55844_i: D-Ribose 1,5-phosphomutase | alpha-D-ribose 1-phosphate(2-) ⇌ D-ribose 5-phosphate | intracellular | 5.4.2.2, 5.4.2.7 | Rvan_1388 or Rvan_3528 | -
MNXR4653_i: D-Ribulose-5-phosphate 3-epimerase | D-xylulose 5-phosphate(2-) ⇌ D-ribulose 5-phosphate(2-) | intracellular | 5.1.3.1 | Rvan_0007 or MetaCyc_GHZT_7_MONOMER | -
MNXR35646_i: D-Fructose 6-phosphate:D-glyceraldehyde-3-phosphate glycolaldehyde transferase | D-xylulose 5-phosphate(2-) + D-erythrose 4-phosphate(2-) ⇌ D-glyceraldehyde 3-phosphate + beta-D-fructofuranose 6-phosphate(2-) | intracellular | 2.2.1.1 | Rvan_0011 or MetaCyc_GHZT_11_MONOMER or MetaCyc_GHZT_1350_MONOMER | -
MNXR35645_i: sedoheptulose-7-phosphate:D-glyceraldehyde-3-phosphate glyceronetransferase | D-erythrose 4-phosphate(2-) + beta-D-fructofuranose 6-phosphate(2-) ⇌ sedoheptulose 7-phosphate(2-) + D-glyceraldehyde 3-phosphate | intracellular | 2.2.1.2 | Rvan_0061 or MetaCyc_GHZT_62_MONOMER | -
MNXR5894_i: D-Xylulose 5-phosphate D-glyceraldehyde-3-phosphate-lyase (adding phosphate; acetyl-phosphate-forming) | H2O + acetyl phosphate(2-) + D-glyceraldehyde 3-phosphate ⇌ D-xylulose 5-phosphate(2-) + phosphate | intracellular | 4.1.2.22, 4.1.2.9 | MetaCyc_GHZT_2743_MONOMER | -
MNXR39683_i: D-Fructose-1,6-bisphosphate 1-phosphohydrolase | H2O + D-fructofuranose 1,6-bisphosphate(4-) ⇌ beta-D-fructofuranose 6-phosphate(2-) + phosphate | intracellular | 3.1.3.11 | Rvan_0013 or Rvan_3671 or MetaCyc_GHZT_13_MONOMER or MetaCyc_GHZT_3720_MONOMER | -
MNXR35757_i: alpha-D-Glucose 6-phosphate ketol-isomerase | beta-D-fructofuranose 6-phosphate(2-) ⇌ alpha-D-glucose 6-phosphate(2-) | intracellular | 5.3.1.9 | Rvan_2195 | -
MNXR39694_i: ATP:D-fructose-6-phosphate 1-phosphotransferase | H(+) + D-fructofuranose 1,6-bisphosphate(4-) + ADP ⇌ ATP + beta-D-fructofuranose 6-phosphate(2-) | intracellular | 2.7.1.11 | Rvan_0013 or Rvan_3671 | -
MNXR39702_i: ADP:D-fructose-6-phosphate 1-phosphotransferase | H(+) + AMP + D-fructofuranose 1,6-bisphosphate(4-) ⇌ ADP + beta-D-fructofuranose 6-phosphate(2-) | intracellular | 2.7.1.146 | Rvan_0013 or Rvan_3671 | -
MNXR2757_i: ATP:(R)-glycerate 2-phosphotransferase | H(+) + 2-phospho-D-glycerate + ADP ⇌ D-glycerate + ATP | intracellular | 2.7.1.165, 2.7.1.31 | MetaCyc_GHZT_622_MONOMER | -
MNXR5689_i: D-Glucono-1,5-lactone lactonohydrolase | H2O + D-glucono-1,5-lactone ⇌ H(+) + D-gluconate | intracellular | 3.1.1.17 | - | -

Genes: Rvan_2137, MetaCyc_GHZT_2167_MONOMER, Rvan_0013, Rvan_3671, MetaCyc_GHZT_13_MONOMER, MetaCyc_GHZT_3720_MONOMER, Rvan_2195, Rvan_3108, MetaCyc_GHZT_3150_MONOMER, Rvan_1714, MetaCyc_GHZT_1739_MONOMER, Rvan_0011, MetaCyc_GHZT_11_MONOMER, MetaCyc_GHZT_1350_MONOMER, Rvan_2330, MetaCyc_GHZT_2367_MONOMER, Rvan_0007, MetaCyc_GHZT_7_MONOMER, Rvan_2950, MetaCyc_GHZT_913_MONOMER, MetaCyc_GHZT_2992_MONOMER, Rvan_3106, MetaCyc_GHZT_3148_MONOMER, Rvan_3105, MetaCyc_GHZT_3147_MONOMER, Rvan_3107, MetaCyc_GHZT_3149_MONOMER, Rvan_0061, MetaCyc_GHZT_62_MONOMER, Rvan_1388, Rvan_3528, MetaCyc_GHZT_2743_MONOMER, MetaCyc_GHZT_622_MONOMER